Pathway: Limonene and pinene degradation - Mycobacterium canettii CIPT 140010059
KEGG pathway mce00903
Organism: Mycobacterium canettii CIPT 140010059 (Prokaryotes > Bacteria > Actinomycetota > Mycobacterium)
Projected from a reference pathway through KEGG orthologs, so not all of it need apply to this organism.
Only part of this genome's gene assignments is listed here.
Class: Metabolism > Metabolism of terpenoids and polyketides

## Reactions
Perillyl aldehyde => Perillic acid. Perillyl aldehyde + H2O + NAD+ <=> Perillic acid + NADH + H+ (R06366, EC 1.2.1.3). Catalysed by aldehyde dehydrogenase (NAD+): MCAN_01501, MCAN_02291, aldA (MCAN_07721).
(R)-Limonene => Limonene-1,2-epoxide. (R)-Limonene + NADH + Oxygen + H+ <=> Limonene-1,2-epoxide + NAD+ + H2O (R06398, EC 1.14.13.107). Catalysed by limonene 1,2-monooxygenase: MCAN_36301.
Limonene-1,2-epoxide => Limonene-1,2-diol. Limonene-1,2-epoxide + H2O <=> Limonene-1,2-diol (R05784, EC 3.3.2.8). Catalysed by limonene-1,2-epoxide hydrolase: MCAN_27671.
(S)-Limonene => (4S)-Limonene-1,2-epoxide. (S)-Limonene + NADH + H+ + Oxygen <=> (4S)-Limonene-1,2-epoxide + NAD+ + H2O (R09385, EC 1.14.13.107). Catalysed by limonene 1,2-monooxygenase: MCAN_36301.
(4S)-Limonene-1,2-epoxide => (1R,2R,4S)-Limonene-1,2-diol. (4S)-Limonene-1,2-epoxide + H2O <=> (1R,2R,4S)-Limonene-1,2-diol (R09387, EC 3.3.2.8). Catalysed by limonene-1,2-epoxide hydrolase: MCAN_27671.
(S)-Limonene => (4S)-Limonene-1,2-epoxide. (S)-Limonene + NADPH + Oxygen + H+ <=> (4S)-Limonene-1,2-epoxide + NADP+ + H2O (R09389, EC 1.14.13.107). Catalysed by limonene 1,2-monooxygenase: MCAN_36301.
(R)-Limonene => Limonene-1,2-epoxide. (R)-Limonene + NADPH + Oxygen + H+ <=> Limonene-1,2-epoxide + NADP+ + H2O (R09393, EC 1.14.13.107). Catalysed by limonene 1,2-monooxygenase: MCAN_36301.
